Terpenoid backbone biosynthesis in Lactobacillus acidipiscis DSM 15836
Subsystem of AGORA2 Lactobacillus acidipiscis DSM 15836, a genome-scale metabolic model of Lactobacillus acidipiscis DSM 15836, version 2.01. It holds 11 reactions and 2 genes.
Reactions are grouped by the subsystem they have in other AGORA2 strains.

reaction | equation | compartment | EC | gene rule | PMID
DXPS: 1-deoxy-D-xylulose 5-phosphate synthase | Glyceraldehyde 3-phosphate + proton + Pyruvate -> Carbon dioxide + 1-deoxy-D-xylulose 5-phosphate | cytoplasm | 4.1.3.37 | - | -
DXPRIi: 1-deoxy-D-xylulose reductoisomerase | 1-deoxy-D-xylulose 5-phosphate + proton + Nicotinamide adenine dinucleotide phosphate - reduced -> 2-C-methyl-D-erythritol 4-phosphate + Nicotinamide adenine dinucleotide phosphate | cytoplasm | 1.1.1.267 | - | -
MEPCT: 2-C-methyl-D-erythritol 4-phosphate cytidylyltransferase | 2-C-methyl-D-erythritol 4-phosphate + CTP + proton -> 4-(cytidine 5-diphospho)-2-C-methyl-D-erythritol + Diphosphate | cytoplasm | 2.7.7.60 | - | -
CDPMEK: 4-(cytidine 5-diphospho)-2-C-methyl-D-erythritol kinase | 4-(cytidine 5-diphospho)-2-C-methyl-D-erythritol + ATP -> 2-phospho-4-(cytidine 5-diphospho)-2-C-methyl-D-erythritol + ADP + proton | cytoplasm | 2.7.1.148 | FC65_RS08015 | -
MECDPS: 2-C-methyl-D-erythritol 2,4-cyclodiphosphate synthase | 2-phospho-4-(cytidine 5-diphospho)-2-C-methyl-D-erythritol -> 2-C-methyl-D-erythritol 2,4-cyclodiphosphate + CMP | cytoplasm | 4.6.1.12 | - | -
MECDPDH2: 2C-methyl-D-erythritol 2,4 cyclodiphosphate dehydratase | 2-C-methyl-D-erythritol 2,4-cyclodiphosphate + Nicotinamide adenine dinucleotide - reduced -> 1-hydroxy-2-methyl-2-(E)-butenyl 4-diphosphate + Water + Nicotinamide adenine dinucleotide | cytoplasm | 1.17.7.1 | - | -
DMPPS: 1-hydroxy-2-methyl-2-(E)-butenyl 4-diphosphate reductase (dmpp) | 1-hydroxy-2-methyl-2-(E)-butenyl 4-diphosphate + proton + Nicotinamide adenine dinucleotide - reduced -> Dimethylallyl diphosphate + Water + Nicotinamide adenine dinucleotide | cytoplasm | 1.17.1.2 | - | -
GGTT: geranylgeranyltranstransferase | 2-trans,6-trans,10-trans-geranylgeranyl diphosphate(3-) + Isopentenyl diphosphate -> all-trans-Pentaprenyl diphosphate + Diphosphate | cytoplasm | 2.5.1.81 | FC65_RS03600 | -
PPTT: trans-pentaprenyltranstransferase | Isopentenyl diphosphate + all-trans-Pentaprenyl diphosphate -> all-trans-Hexaprenyl diphosphate + Diphosphate | cytoplasm | 2.5.1.90 | FC65_RS03600 | -
HEXTT: trans-hexaprenyltranstransferase | all-trans-Hexaprenyl diphosphate + Isopentenyl diphosphate -> all-trans-Heptaprenyl diphosphate + Diphosphate | cytoplasm | 2.5.1.30 | FC65_RS03600 and unknown gene | -
HETT: all-trans-Heptaprenyltransferase | all-trans-Heptaprenyl diphosphate + Isopentenyl diphosphate -> all-trans-Octaprenyl diphosphate + Diphosphate | cytoplasm | 2.5.1.90 | - | -

Genes: FC65_RS08015, FC65_RS03600